Organism: Homo sapiens
Category: Metabolic

Description
A triglyceride (TG, triacylglycerol, TAG, or triacylglyceride) is an ester derived from glycerol and three fatty acids. Triglycerides are the main constituents of body fat in humans and other animals, as well as vegetable fat. They are also present in the blood to enable the bidirectional transference of adipose fat and blood glucose from the liver, and are a major component of human skin oils. (Wikipedia) De novo biosynthesis of triglycerides is also known as the phosphatidic acid pathway, and it is mainly associated with the liver and adipose tissue. All membrane-localized enzymes are coloured dark green in the image. First, dihydroxyacetone phosphate (or glycerone phosphate) from glycolysis is used by the cytosolic enzyme glycerol-3-phosphate dehydrogenase [NAD(+)] to synthesize sn-glycerol 3-phosphate. Second, the mitochondrial outer membrane enzyme glycerol-3-phosphate acyltransferase esterifies an acyl-group to the sn-1 position of sn-glycerol 3-phosphate to form 1-acyl-sn-glycerol 3-phosphate (lysophosphatidic acid or LPA). The next three steps are localized to the endoplasmic reticulum membrane. The enzyme 1-acyl-sn-glycerol-3-phosphate acyltransferase converts LPA into phosphatidic acid (1,2-diacyl-sn-glycerol 3-phosphate) by esterifying an acyl-group to the sn-2 position of the glycerol backbone. Next, magnesium-dependent phosphatidate phosphatase catalyzes the conversion of phosphatidic acid into diacylglycerol. Last, the enzyme diacylglycerol O-acyltransferase synthesizes triacylglycerol from diacylglycerol and a fatty acyl-CoA.

Reactions and transport
1. NADH + Dihydroxyacetone phosphate + Hydrogen Ion => NAD + Glycerol 3-phosphate; catalysed by Glycerol-3-phosphate dehydrogenase [NAD(+)], cytoplasmic (GPD1)
2. Isodocosanoyl-CoA + Glycerol 3-phosphate => Coenzyme A + LPA(i-22:0/0:0); catalysed by Glycerol-3-phosphate acyltransferase 1, mitochondrial (GPAM)
3. Anteisotridecanoyl-CoA + LPA(i-22:0/0:0) => Coenzyme A + PA(i-22:0/a-13:0); catalysed by 1-acyl-sn-glycerol-3-phosphate acyltransferase alpha (AGPAT1)
4. PA(i-22:0/a-13:0) + Water => DG(i-22:0/a-13:0/0:0) + Phosphate; catalysed by Phosphatidate phosphatase LPIN1 (LPIN1)
5. Isotetracosanoyl-CoA + DG(i-22:0/a-13:0/0:0) => Coenzyme A + TG(i-22:0/a-13:0/i-24:0); catalysed by Diacylglycerol O-acyltransferase 1 (DGAT1)

Linked pathways
Glycolysis via Dihydroxyacetone phosphate

Proteins
Glycerol-3-phosphate acyltransferase 1, mitochondrial (GPAM, Q9HCL2); Glycerol-3-phosphate dehydrogenase [NAD(+)], cytoplasmic (GPD1, P21695); 1-acyl-sn-glycerol-3-phosphate acyltransferase alpha (AGPAT1, Q99943); Diacylglycerol O-acyltransferase 1 (DGAT1, O75907); Phosphatidate phosphatase LPIN1 (LPIN1, Q14693)

Metabolites
Anteisotridecanoyl-CoA; Coenzyme A; DG(i-22:0/a-13:0/0:0); Dihydroxyacetone phosphate; Glycerol 3-phosphate; Hydrogen Ion; Isodocosanoyl-CoA; Isotetracosanoyl-CoA; LPA(i-22:0/0:0); NAD; NADH; PA(i-22:0/a-13:0); Phosphate; TG(i-22:0/a-13:0/i-24:0); Water

References
PMID 18238778, PMID 21873652, PMID 16214399, PMID 8944226, PMID 24549054, PMID 7772607, PMID 14702039, PMID 17974005

Pathway: De Novo Triacylglycerol Biosynthesis TG(i-22:0/a-13:0/i-24:0) (SMP0041984, PW042888)